A KEGG organism pathway
Organism: Campylobacter vicugnae (Prokaryotes > Bacteria > Campylobacterota > Campylobacter)
Genes are placed on KEGG's reference pathway by orthology. The organism may not use every step.

Reaction sequence 1:
1. Nitrate => Nitrite. Nitrite + Acceptor + H2O <=> Nitrate + Reduced acceptor (R00798, EC 1.7.99.-). Catalysed by nitrate reductase (cytochrome): napA (CVIC12175_0926); nitrate reductase (cytochrome), electron transfer subunit: napB (CVIC12175_0923). Alternatively: 2 Ferrocytochrome + Nitrate <=> 2 Ferricytochrome + Nitrite + H2O (R03071, EC 1.9.6.1). Catalysed by nitrate reductase (cytochrome): napA.
2. Nitrite => Ammonia. Ammonia + 2 H2O + 6 Ferricytochrome c <=> Nitrite + 6 Ferrocytochrome c + 6 H+ (R05712, EC 1.7.2.2). Catalysed by nitrite reductase (cytochrome c-552): nrfA (CVIC12175_0145); cytochrome c nitrite reductase small subunit: nrfH (CVIC12175_0144).

Further reactions:
- Nitrous oxide => Nitrogen. Nitrogen + 2 Ferricytochrome c + H2O <=> Nitrous oxide + 2 Ferrocytochrome c + 2 H+ (R02804, EC 1.7.2.4). Catalysed by nitrous-oxide reductase: nosZ (CVIC12175_0369).

Name of this pathway: Nitrogen cycle - Campylobacter vicugnae
KEGG pathway camz01310
Class: Pathway map

Modules complete in this genome:
- Dissimilatory nitrate reduction, nitrate => ammonia (M00530)
